One subsystem of GCA_900447045.1 (dienerlab/2026_strain_course), a genome-scale metabolic model of an organism or community that the file does not name: 7 reactions and 4 genes.

- 2-Oxoglutarate + L-Aspartate ⇌ L-Glutamate + Oxaloacetate in the cytosol. L-Aspartate:2-oxoglutarate aminotransferase (EC 2.6.1.1, 2.6.1.57, 2.6.1.27), encoded by UAWH01000005_1_579 or UAWH01000014_1_424 or UAWH01000014_1_426 or UAWH01000014_1_594.
- 2-Oxoglutarate + L-Phenylalanine ⇌ L-Glutamate + Phenylpyruvate in the cytosol. L-Phenylalanine:2-oxoglutarate aminotransferase (EC 2.6.1.1, 2.6.1.57, 2.6.1.27), encoded by UAWH01000005_1_579 or UAWH01000014_1_424 or UAWH01000014_1_426 or UAWH01000014_1_594.
- 2-Oxoglutarate + L-Tyrosine ⇌ L-Glutamate + p-hydroxyphenylpyruvate in the cytosol. L-Tyrosine:2-oxoglutarate aminotransferase (EC 2.6.1.1, 2.6.1.57, 2.6.1.27), encoded by UAWH01000005_1_579 or UAWH01000014_1_424 or UAWH01000014_1_426 or UAWH01000014_1_594.
- 2-Oxoglutarate + L-Cysteine ⇌ L-Glutamate + Mercaptopyruvate in the cytosol. L-Cysteine:2-oxoglutarate aminotransferase (EC 2.6.1.1, 2.6.1.57, 2.6.1.27), encoded by UAWH01000005_1_579 or UAWH01000014_1_424 or UAWH01000014_1_426 or UAWH01000014_1_594.
- 2-Oxoglutarate + L-Cysteate ⇌ L-Glutamate + 3-Sulfopyruvate in the cytosol. L-Cysteate:2-oxoglutarate aminotransferase (EC 2.6.1.1, 2.6.1.57, 2.6.1.27), encoded by UAWH01000005_1_579 or UAWH01000014_1_424 or UAWH01000014_1_426 or UAWH01000014_1_594.
- 2-Oxoglutarate + 3-Sulfinoalanine ⇌ L-Glutamate + 3-Sulfinopyruvate in the cytosol. 3-Sulfino-L-alanine:2-oxoglutarate aminotransferase (EC 2.6.1.1, 2.6.1.57, 2.6.1.27), encoded by UAWH01000005_1_579 or UAWH01000014_1_424 or UAWH01000014_1_426 or UAWH01000014_1_594.
- 2-Oxoglutarate + (2S,4R)-2-amino-4-hydroxypentanedioate ⇌ L-Glutamate + (2R)-2-hydroxy-4-oxopentanedioate in the cytosol. L-erythro-4-Hydroxyglutamate:2-oxoglutarate aminotransferase (EC 2.6.1.1, 2.6.1.57, 2.6.1.27), encoded by UAWH01000005_1_579 or UAWH01000014_1_424 or UAWH01000014_1_426 or UAWH01000014_1_594.

Subsystem: (R)-cysteate degradation